One subsystem of 2014_05_09_dde_model (marichards/methanococcus), a genome-scale metabolic model of an organism or community that the file does not name: 31 reactions and 24 genes.
The model file names no subsystems; reactions are grouped by the subsystem or pathway that their identifiers have in BiGG, VMH, KEGG or MetaCyc, so a group may be only a fragment of its pathway.

1. Ribonucleotide reductase: ATP, EC 1.17.4.2
   Reduced thioredoxin + ATP => Oxidized thioredoxin + H2O + dATP  (cytosol)
   Genes: mmp0227

2. ATP:nucleoside-diphosphate phosphatransferase, EC 2.7.4.6
   ATP + dADP <=> ADP + dATP  (cytosol)
   Genes: mmp0283

3. ATP:inosine 5'-phosphotransferase, EC 2.7.1.73
   ATP + Inosine <=> ADP + IMP  (cytosol)
   Genes: mmp0418

4. IMP 1,2-hydrolase (decyclizing), EC 2.1.2.3, 3.5.4.10
   H2O + IMP <=> FAICAR  (cytosol)
   Genes: mmp1373 or mmp1310

5. IMP:NAD+ oxidoreductase, EC 1.1.1.205
   H2O + NAD + IMP <=> H + NADH + XMP  (cytosol)
   Genes: mmp0133

6. Xanthosine-5'-phosphate:L-glutamine amido-ligase (AMP-forming), EC 6.3.5.2
   H2O + ATP + L-Glutamine + XMP => H + PPi + L-Glutamate + AMP + GMP  (cytosol)
   Genes: mmp894 and mmp1445

7. ATP:inosine 5'-phosphotransferase, EC 2.7.1.73
   ATP + Guanosine <=> ADP + GMP  (cytosol)
   Genes: mmp0418

8. IMP:L-aspartate ligase (GDP-forming), EC 6.3.4.4
   L-Aspartate + GTP + IMP => 2 H + Phosphate + Adenylosuccinate + GDP  (cytosol)
   Genes: mmp1432

9. N6-(1,2-Dicarboxyethyl)AMP AMP-lyase, EC 4.3.2.2
   Adenylosuccinate <=> Fumarate + AMP  (cytosol)
   Genes: mmp0971

10. 1-(5'-Phosphoribosyl)-5-amino-4-(N-succinocarboxamide)-imidazole, EC 4.3.2.2
   SAICAR <=> Fumarate + AICAR  (cytosol)
   Genes: mmp0971

11. 10-Formyltetrahydrofolate:5'-phosphoribosyl-5-amino-4-, EC 2.1.2.3
   AICAR + 10-Formyltetrahydrofolate => FAICAR + Tetrahydrofolate  (cytosol)

12. 10-Formyltetrahydrofolate:5'-phosphoribosylglycinamide, EC 2.1.2.2
   H + N-Formyl-GAR + Tetrahydrofolate => GAR + 10-Formyltetrahydrofolate  (cytosol)

13. 1-(5-Phosphoribosyl)-5-amino-4-carboxyimidazole:L-aspartate ligase, EC 6.3.2.6
   5'-Phosphoribosyl-4-carboxy-5-aminoimidazole + ATP + L-Aspartate => 2 H + Phosphate + ADP + SAICAR  (cytosol)
   Genes: mmp0540

14. 5'-Phosphoribosylformylglycinamide:L-glutamine amido-ligase, EC 6.3.5.3
   H2O + ATP + L-Glutamine + N-Formyl-GAR => H + Phosphate + ADP + 5'-Phosphoribosylformylglycinamidine + L-Glutamate  (cytosol)
   Genes: mmp0178 and (mmp0179 or mmp0882) and mmp0179

15. 2-(Formamido)-N1-(5-phosphoribosyl)acetamidine cyclo-ligase, EC 6.3.3.1
   ATP + 5'-Phosphoribosylformylglycinamidine <=> H + Phosphate + ADP + AIR  (cytosol)
   Genes: mmp1254

16. ADPribose ribophosphohydrolase, EC 3.6.1.-, 3.6.1.13, 3.6.1.21
   H2O + ADPribose => ribose-5-phosphate + AMP  (cytosol)
   Genes: mmp0339

17. 5'-Inosinate phosphoribohydrolase, EC 3.2.2.12
   ribose-5-phosphate + HYXN => H2O + IMP  (cytosol)

18. ATP:nucleoside-diphosphate phosphatransferase, EC 2.7.4.6
   ATP + IDP <=> ADP + ITP  (cytosol)
   Genes: mmp0283

19. Ribonucleotide reductase: GTP, EC 1.17.4.2
   Reduced thioredoxin + GTP => Oxidized thioredoxin + H2O + dGTP  (cytosol)
   Genes: mmp0227

20. ATP:nucleoside-diphosphate phosphatransferase, EC 2.7.4.6
   ATP + dGDP <=> ADP + dGTP  (cytosol)
   Genes: mmp0283

21. 5-Phosphoribosylamine:pyrophosphate phosphoribosyltransferase, EC 2.4.2.14
   H2O + L-Glutamine + PRPP => PPi + L-Glutamate + 5-Phosphoribosylamine  (cytosol)
   Genes: mmp1146

22. 5-Phospho-D-ribosylamine:glycine ligase (ADP-forming), EC 6.3.4.13
   ATP + Glycine + 5-Phosphoribosylamine => H + Phosphate + ADP + GAR  (cytosol)
   Genes: mmp0392

23. 1-(5-Phospho-D-ribosyl)-5-amino-4-imidazolecarboxylate carboxy-lyase, EC 4.1.1.21
   H + 5'-Phosphoribosyl-4-carboxy-5-aminoimidazole => CO2 + AIR  (cytosol)
   Genes: mmp0282

24. AMP:pyrophosphate phosphoribosyltransferase, EC 2.4.2.7, 2.4.2.8
   Adenine + PRPP => PPi + AMP  (cytosol)
   Genes: mmp0660 or mmp0145

25. ATP pyrophosphate-lyase (cyclizing), EC 4.6.1.1
   ATP => PPi + cAMP  (cytosol)
   Genes: mmp1064 or mmp1120

26. ATP:nucleoside-diphosphate phosphatransferase, EC 2.7.4.6
   ATP + GDP <=> ADP + GTP  (cytosol)
   Genes: mmp0283

27. ATP phosphohydrolase (protein-secreting), EC 3.6.1.15, 3.6.1.3, 3.6.1.5
   H2O + ATP => H + Phosphate + ADP  (cytosol)

28. rxn04457
   H + 5-Hydroxy-2-oxo-4-ureido-2_5-dihydro-1H-imidazole-5-carboxylate => CO2 + R-Allantoin  (cytosol)

29. rxn04456, EC 4.1.1.-
   H + 5-Hydroxy-2-oxo-4-ureido-2_5-dihydro-1H-imidazole-5-carboxylate => CO2 + Allantoin  (cytosol)

30. ATP:sulfate adenylyltransferase, EC 2.7.7.4
   H + ATP + Sulfate => PPi + APS  (cytosol)
   Genes: mmp0941

31. ATP:adenosine 5'-phosphotransferase, EC 2.7.1.20, 2.7.1.74
   ATP + Adenosine => ADP + AMP  (cytosol)
   Genes: mmp0418

Subsystem: Purine metabolism